A KEGG organism pathway
Organism: Methylorubrum extorquens AM1 (Prokaryotes > Bacteria > Alphaproteobacteria > Methylorubrum)
Genes are placed on KEGG's reference pathway by orthology. The organism may not use every step.

[Reactions]
(2E)-5-Methylhexa-2,4-dienoyl-CoA => 3-Hydroxy-5-methylhex-4-enoyl-CoA. (2E)-5-Methylhexa-2,4-dienoyl-CoA + H2O <=> 3-Hydroxy-5-methylhex-4-enoyl-CoA (R08093, EC 4.2.1.17). Catalysed by 3-hydroxyacyl-CoA dehydrogenase / enoyl-CoA hydratase / 3-hydroxybutyryl-CoA epimerase: Mex_1p3452.
3-Hydroxy-5-methylhex-4-enoyl-CoA => 5-Methyl-3-oxo-4-hexenoyl-CoA. 3-Hydroxy-5-methylhex-4-enoyl-CoA + NAD+ <=> 5-Methyl-3-oxo-4-hexenoyl-CoA + NADH + H+ (R08094, EC 1.1.1.35). Catalysed by 3-hydroxyacyl-CoA dehydrogenase / enoyl-CoA hydratase / 3-hydroxybutyryl-CoA epimerase: Mex_1p3452.
cis-2-Methyl-5-isopropylhexa-2,5-dienoyl-CoA => 3-Hydroxy-2,6-dimethyl-5-methylene-heptanoyl-CoA. cis-2-Methyl-5-isopropylhexa-2,5-dienoyl-CoA + H2O <=> 3-Hydroxy-2,6-dimethyl-5-methylene-heptanoyl-CoA (R06411, EC 4.2.1.17). Catalysed by 3-hydroxyacyl-CoA dehydrogenase / enoyl-CoA hydratase / 3-hydroxybutyryl-CoA epimerase: Mex_1p3452.
trans-2-Methyl-5-isopropylhexa-2,5-dienoyl-CoA => 3-Hydroxy-2,6-dimethyl-5-methylene-heptanoyl-CoA. trans-2-Methyl-5-isopropylhexa-2,5-dienoyl-CoA + H2O <=> 3-Hydroxy-2,6-dimethyl-5-methylene-heptanoyl-CoA (R06412, EC 4.2.1.17). Catalysed by 3-hydroxyacyl-CoA dehydrogenase / enoyl-CoA hydratase / 3-hydroxybutyryl-CoA epimerase: Mex_1p3452.
Links (R)-(+)-Citronellal and Citronellate. (R)-(+)-Citronellal + NAD+ + H2O <=> Citronellate + NADH + H+ (R08087, EC 1.2.1.-). Catalysed by citronellol/citronellal dehydrogenase: Mex_1p3872.
Links (S)-(-)-Citronellal and Citronellate. (S)-(-)-Citronellal + NAD+ + H2O <=> Citronellate + NADH + H+ (R08096, EC 1.2.1.-). Catalysed by citronellol/citronellal dehydrogenase: Mex_1p3872.
Links beta-Citronellol and (R)-(+)-Citronellal. beta-Citronellol + NAD+ <=> (R)-(+)-Citronellal + NADH + H+ (R10125, EC 1.1.1.-). Catalysed by citronellol/citronellal dehydrogenase: Mex_1p3872.
Links (-)-Citronellol and (S)-(-)-Citronellal. (-)-Citronellol + NAD+ <=> (S)-(-)-Citronellal + NADH + H+ (R10126, EC 1.1.1.-). Catalysed by citronellol/citronellal dehydrogenase: Mex_1p3872.

Name of this pathway: Pinene, camphor and geraniol degradation - Methylorubrum extorquens AM1
KEGG pathway mea00907
Class: Metabolism > Metabolism of terpenoids and polyketides
